AGORA2 Staphylococcus aureus subsp aureus 21318: Purine catabolism
Organism: Staphylococcus aureus subsp aureus 21318
10 reactions and 9 genes.

1. 5aizc decarboxylase (5AIZCDC), EC 4.1.1.21
   5-amino-1-(5-phospho-D-ribosyl)imidazole-4-carboxylate + H+ -> 5-amino-1-(5-phospho-D-ribosyl)imidazole + CO2  (cytosol)
   Genes: (SA21318_0830 and SA21318_0829) or SA21318_0829 or SA21318_0830

2. adenosine hydrolase (ADNUC), EC 3.2.2.8
   Adenosine + H2O -> Adenine + D-ribose  (cytosol)
   Genes: SA21318_0302

3. Purine-Nucleoside Phosphorylase (Deoxyadenosine) (PUNP2), EC 2.4.2.1
   2-deoxyadenosine + phosphate <-> 2-Deoxy-D-ribose 1-phosphate + Adenine  (cytosol)
   Genes: SA21318_1461 or SA21318_1495

4. Purine-Nucleoside Phosphorylase (Deoxyguanosine) (PUNP4), EC 2.4.2.1, 2.4.2.4
   Deoxyguanosine + phosphate <-> 2-Deoxy-D-ribose 1-phosphate + Guanine  (cytosol)
   Genes: SA21318_1495 or SA21318_1461

5. Purine-Nucleoside Phosphorylase (Deoxyinosine) (PUNP6), EC 2.4.2.1, 2.4.2.4
   Deoxyinosine + phosphate <-> 2-Deoxy-D-ribose 1-phosphate + Hypoxanthine  (cytosol)
   Genes: SA21318_1495 or SA21318_1461

6. Purine-Nucleoside Phosphorylase (Inosine) (PUNP5), EC 2.4.2.1, 2.4.2.15
   Inosine + phosphate <-> Hypoxanthine + alpha-D-Ribose 1-phosphate  (cytosol)
   Genes: SA21318_1495 or SA21318_1461

7. Purine-Nucleoside Phosphorylase (Guanosine) (PUNP3), EC 2.4.2.1, 2.4.2.15
   Guanosine + phosphate <-> Guanine + alpha-D-Ribose 1-phosphate  (cytosol)
   Genes: SA21318_1461 or SA21318_1495

8. 5-Nucleotidase (IMP) (NTD11), EC 3.1.3.5, 3.1.3.99
   H2O + IMP -> Inosine + phosphate  (cytosol)
   Genes: SA21318_1554

9. xanthine phosphoribosyltransferase (XPPT), EC 2.4.2.22, 2.4.2.8
   5-Phospho-alpha-D-ribose 1-diphosphate + Xanthine -> Diphosphate + Xanthosine 5-phosphate  (cytosol)
   Genes: 904763.3.2369.peg

10. Xanthine phosphoribosyltransferase, reversible (XPPTr), EC 2.4.2.22, 2.4.2.8
   Diphosphate + Xanthosine 5-phosphate <-> 5-Phospho-alpha-D-ribose 1-diphosphate + Xanthine  (cytosol)
   Genes: SA21318_1250 or SA21318_0158